Purine metabolism in Kingella kingae KK12
Subsystem of 1305786.3 (emmamglass/ProbioticsAndWomensHealth), a genome-scale metabolic model of Kingella kingae KK12. It holds 74 reactions and 65 genes.
The model file names no subsystems; reactions are grouped by the subsystem or pathway that their identifiers have in BiGG, VMH, KEGG or MetaCyc, so a group may be only a fragment of its pathway.
Gene identifiers with a prefix, such as hyg:AUC43_15555, appear to be sequence matches in KEGG and can belong to other species.

1. Adenylate Cyclase, Nucleus (rxn35429_c), EC 4.6.1.1
   ATP → cAMP + PPi + H+  (cytosol)
   Genes: hyg:AUC43_15555 or lfs:HFV01_24045 or kki:KKKWG1_0185 or bof:FQV39_14950 or lbo:LBWT_16550 or arp:NIES39_E02730

2. Guanylate Cyclase, Nucleus (rxn35443_c), EC 4.6.1.1, 4.6.1.2
   GTP → cGMP + PPi + H+  (cytosol)
   Genes: hyg:AUC43_15555 or lfs:HFV01_24045 or kki:KKKWG1_0185 or bof:FQV39_14950 or lbo:LBWT_16550 or arp:NIES39_E02730

3. 2'-Deoxyguanosine 5'-diphosphate:oxidized-thioredoxin (rxn30429_c), EC 1.17.4.1
   GDP + trdrd ⇌ H2O + dGDP + trdox  (cytosol)
   Genes: kki:KKKWG1_1569 or kki:KKKWG1_0866

4. Dgmp Phosphotransferase (rxn32939_c), EC 2.7.4.12, 2.7.4.8
   dGMP + ATP + H+ ⇌ ADP + dGDP  (cytosol)
   Genes: kki:KKKWG1_1179

5. dATP:pyruvate O2-phosphotransferase (rxn35430_c), EC 2.7.1.40
   Phosphoenolpyruvate + H+ + dGDP ⇌ Pyruvate + dGTP  (cytosol)
   Genes: kki:KKKWG1_0896

6. GTP:pyruvate 2-O-phosphotransferase (rxn35442_c), EC 2.7.1.40
   GDP + Phosphoenolpyruvate + H+ ⇌ Pyruvate + GTP  (cytosol)
   Genes: kki:KKKWG1_0896

7. dATP:pyruvate 2-O-phosphotransferase (rxn35439_c), EC 2.7.1.40
   Phosphoenolpyruvate + H+ + dADP ⇌ dATP + Pyruvate  (cytosol)
   Genes: kki:KKKWG1_0896

8. Dadp Phosphotransferase (rxn31847_c), EC 2.7.4.6
   ATP + dADP ⇌ ADP + dATP  (cytosol)
   Genes: kki:KKKWG1_1200

9. 2'-Deoxyguanosine 5'-triphosphate diphosphohydrolase (rxn32974_c), EC 3.6.1.-, 3.6.1.19
   dGTP + H2O → PPi + 2 H+ + dGMP  (cytosol)
   Genes: gct:GC56T3_0826 or kki:KKKWG1_1135

10. 2'-Deoxyguanosine 5'-monophosphate phosphohydrolase (rxn32378_c), EC 3.1.3.5
   H2O + dGMP → Deoxyguanosine + Phosphate  (cytosol)
   Genes: kki:KKKWG1_2139 or mdv:C5Q96_06450 or kki:KKKWG1_1857 or hip:CGSHiEE_04680 or vpn:A21D_00711

11. dGTP triphosphohydrolase (rxn01352_c), EC 3.1.5.1
   H2O + dGTP ⇌ Deoxyguanosine + H+ + Triphosphate  (cytosol)
   Genes: kki:KKKWG1_0154

12. Dgdp Phosphotransferase (rxn33383_c), EC 2.7.4.6
   ATP + dGDP ⇌ ADP + dGTP  (cytosol)
   Genes: kki:KKKWG1_1200

13. 2'-Deoxyadenosine 5'-diphosphate:oxidized-thioredoxin (rxn30428_c), EC 1.17.4.1
   ADP + trdrd ⇌ dADP + H2O + trdox  (cytosol)
   Genes: kki:KKKWG1_1569 or kki:KKKWG1_0866

14. Atp:Damp Phosphotransferase (rxn32473_c), EC 2.7.4.11, 2.7.4.3
   ATP + H+ + dAMP ⇌ ADP + dADP  (cytosol)
   Genes: kki:KKKWG1_1822

15. XTP pyrophosphohydrolase (rxn01962_c), EC 3.6.1.-, 3.6.1.19, 3.6.1.66
   XTP + H2O → XMP + PPi + 2 H+  (cytosol)
   Genes: gct:GC56T3_0826 or kki:KKKWG1_1135

16. Xanthosine 5'-Phosphate Phosphohydrolase (rxn33762_c), EC 3.1.3.5
   H2O + XMP → Xanthosine + Phosphate  (cytosol)
   Genes: kki:KKKWG1_2139 or mdv:C5Q96_06450 or kki:KKKWG1_1857 or hip:CGSHiEE_04680 or vpn:A21D_00711

17. IMP dehydrogenase (rxn27944_c), EC 1.1.1.205
   H2O + NAD + IMP ⇌ NADH + H+ + XMP  (cytosol)
   Genes: kki:KKKWG1_0308 or tgg:A3K92_06745

18. Gmp Synthetase (rxn27919_c), EC 6.3.4.1, 6.3.5.2
   ATP + NH3 + XMP → PPi + AMP + 3 H+ + GMP  (cytosol)
   Genes: kki:KKKWG1_2135

19. Guanylate Kinase (rxn32176_c), EC 2.7.4.8
   GMP + ATP + H+ ⇌ GDP + ADP  (cytosol)
   Genes: kki:KKKWG1_1179

20. 5'-AMP nucleotidase (rxn30908_c), EC 3.1.3.5
   H2O + GMP ⇌ Phosphate + Guanosine  (cytosol)
   Genes: kki:KKKWG1_2139 or mdv:C5Q96_06450 or kki:KKKWG1_1857 or hip:CGSHiEE_04680 or vpn:A21D_00711

21. GMP synthase (rxn38134_c), EC 6.3.5.2
   H2O + ATP + L-Glutamine + XMP → PPi + AMP + L-Glutamate + 3 H+ + GMP  (cytosol)
   Genes: kki:KKKWG1_2135

22. GTP diphosphohydrolase (diphosphate-forming) (rxn33568_c), EC 3.6.1.19, 3.6.1.8
   H2O + GTP → PPi + 2 H+ + GMP  (cytosol)
   Genes: gct:GC56T3_0826 or kki:KKKWG1_1135

23. 2',3'-Cyclic GMP 3'-nucleotidohydrolase (rxn19339_c), EC 3.1.4.16
   2',3'-Cyclic GMP + H2O ⇌ Gp + H+  (cytosol)
   Genes: kki:KKKWG1_0298 or vpn:A21D_00711

24. 3'-nucleotidase (GMP) (rxn17765_c), EC 3.1.3.6
   H2O + Gp → Guanosine + Phosphate  (cytosol)
   Genes: kki:KKKWG1_0298 or vpn:A21D_00711

25. 2',3'-Cyclic AMP 3'-nucleotidohydrolase (rxn19338_c), EC 3.1.4.16
   2',3'-Cyclic AMP + H2O ⇌ 3'-AMP + H+  (cytosol)
   Genes: kki:KKKWG1_0298 or vpn:A21D_00711

26. 3'-Adenosine monophosphate phosphohydrolase (rxn17763_c), EC 3.1.3.6
   H2O + 3'-AMP → Adenosine + Phosphate  (cytosol)
   Genes: kki:KKKWG1_0298 or vpn:A21D_00711

27. Purine Nucleoside Phosphorylase (rxn30188_c), EC 2.4.2.1
   Phosphate + Adenosine ⇌ Adenine + Ribose 1-phosphate  (cytosol)
   Genes: kki:KKKWG1_1160

28. Amp Phosphoribohydrolase (rxn15018_c), EC 3.2.2.4
   H2O + AMP ⇌ Adenine + alpha-D-Ribose 5-phosphate  (cytosol)
   Genes: sed:SeD_A3291

29. Adenine aminohydrolase (rxn00926_c), EC 3.5.4.2
   H2O + H+ + Adenine ⇌ HYXN + NH3  (cytosol)
   Genes: naq:D0T90_00755

30. Inosine:Phosphate Alpha-D-Ribosyltransferase (rxn01358_c), EC 2.4.2.1, 2.4.2.15
   HYXN + Ribose 1-phosphate → Phosphate + Inosine  (cytosol)
   Genes: kki:KKKWG1_1160

31. 5'-AMP nucleotidase (rxn30907_c), EC 3.1.3.5, 3.1.3.99
   H2O + IMP ⇌ Inosine + Phosphate  (cytosol)
   Genes: kki:KKKWG1_2139 or mdv:C5Q96_06450 or kki:KKKWG1_1857 or hip:CGSHiEE_04680 or vpn:A21D_00711

32. Deoxyinosine:orthophosphate ribosyltransferase (rxn01985_c), EC 2.4.2.1, 2.4.2.4
   HYXN + deoxyribose-1-phosphate → Deoxyinosine + Phosphate  (cytosol)
   Genes: kki:KKKWG1_1160

33. Hypoxanthine Phosphoribosyltransferase (rxn32969_c), EC 2.4.2.8
   PRPP + HYXN → PPi + H+ + IMP  (cytosol)
   Genes: gfe:Gferi_04250

34. ADENYLOSUCCINATE-SYNTHASE-RXN (rxn27686_c), EC 6.3.4.4
   GTP + L-Aspartate + IMP → Adenylosuccinate + Phosphate + GDP + 2 H+  (cytosol)
   Genes: kki:KKKWG1_0733

35. 6-N-(1,2-dicarboxyethyl)AMP AMP-lyase (rxn27708_c), EC 4.3.2.2
   Adenylosuccinate ⇌ AMP + Fumarate  (cytosol)
   Genes: kki:KKKWG1_0997 or bhm:D558_2621

36. 6-N-(1,2-Dicarboxyethyl)Amp Amp-Lyase (rxn35698_c), EC 4.3.2.2
   SAICAR ⇌ Fumarate + AICAR  (cytosol)
   Genes: kki:KKKWG1_0997 or bhm:D558_2621

37. 10-Formyltetrahydrofolate:5'-phosphoribosyl-5-amino-4- (rxn27692_c), EC 2.1.2.3
   AICAR + 10-Formyltetrahydrofolate ⇌ FAICAR + Tetrahydrofolate  (cytosol)
   Genes: kki:KKKWG1_1290

38. Phosphoribosylglycinamide Formyltransferase (rxn32750_c), EC 2.1.2.2
   10-Formyltetrahydrofolate + GAR ⇌ H+ + Tetrahydrofolate + N-Formyl-GAR  (cytosol)
   Genes: kki:KKKWG1_0631

39. Phosphoribosylformylglycinamidine Synthase (rxn32174_c), EC 6.3.5.3
   H2O + ATP + L-Glutamine + N-Formyl-GAR → 5'-Phosphoribosylformylglycinamidine + ADP + Phosphate + L-Glutamate + H+  (cytosol)
   Genes: kki:KKKWG1_1209

40. Phosphoribosylformylglycinamidine Cyclo-Ligase (rxn32851_c), EC 6.3.3.1
   ATP + 5'-Phosphoribosylformylglycinamidine ⇌ AIR + ADP + Phosphate + H+  (cytosol)
   Genes: kki:KKKWG1_1050

41. 5-Amino-1-(5-Phospho-D-Ribosyl)Imidazole:Carbon-Dioxide Ligase (Adp-Forming) (rxn05114_c), EC 6.3.4.18
   ATP + H2CO3 + AIR → 5-phosphoribosyl-5-carboxyaminoimidazole + ADP + Phosphate + 2 H+  (cytosol)
   Genes: kki:KKKWG1_0534

42. IMP 1,2-hydrolase (decyclizing) (rxn30710_c), EC 2.1.2.3, 3.5.4.10
   FAICAR → IMP + H2O  (cytosol)
   Genes: kki:KKKWG1_1290

43. ADENPRIBOSYLTRAN-RXN (rxn38024_c), EC 2.4.2.7, 2.4.2.8
   PRPP + Adenine → PPi + AMP + H+  (cytosol)
   Genes: kki:KKKWG1_1854 or gfe:Gferi_04250 or syf:Synpcc7942_2454

44. Deoxyadenosine:orthophosphate ribosyltransferase (rxn01859_c), EC 2.4.2.1
   Adenine + deoxyribose-1-phosphate → Phosphate + Deoxyadenosine  (cytosol)
   Genes: kki:KKKWG1_1160

45. Xanthosine:Orthophosphate Ribosyltransferase (rxn33382_c), EC 2.4.2.-, 2.4.2.1
   XAN + Ribose 1-phosphate → Phosphate + Xanthosine  (cytosol)
   Genes: kki:KKKWG1_1160

46. Purine Nucleoside Phosphorylase (rxn30189_c), EC 2.4.2.1, 2.4.2.15
   Guanine + Ribose 1-phosphate → Phosphate + Guanosine  (cytosol)
   Genes: kki:KKKWG1_1160

47. 5'-Nucleotidase (rxn31973_c), EC 3.1.3.5
   H2O + AMP → Phosphate + Adenosine  (cytosol)
   Genes: kki:KKKWG1_2139 or mdv:C5Q96_06450 or kki:KKKWG1_1857 or hip:CGSHiEE_04680 or vpn:A21D_00711

48. 2'-Deoxyadenosine 5'-monophosphate phosphohydrolase (rxn33474_c), EC 3.1.3.5
   dAMP + H2O → Deoxyadenosine + Phosphate  (cytosol)
   Genes: kki:KKKWG1_2139 or mdv:C5Q96_06450 or kki:KKKWG1_1857 or hip:CGSHiEE_04680 or vpn:A21D_00711

49. Glutamine Ribosylpyrophosphate 5-Phosphate Amidotransferase (rxn28100_c), EC 2.4.2.14
   L-Glutamine + H2O + PRPP → L-Glutamate + 5-Phosphoribosylamine + PPi + H+  (cytosol)
   Genes: kki:KKKWG1_0985 or tsa:AciPR4_3811 or metc:MTCT_0573

50. Phosphoribosylglycinamide Synthetase (rxn27916_c), EC 6.3.4.13
   ATP + Glycine + 5-Phosphoribosylamine → ADP + Phosphate + H+ + GAR  (cytosol)
   Genes: kki:KKKWG1_0263

51. 3.6.4.9-RXN (rxn38233_c), EC 3.6.1.15, 3.6.1.3, 3.6.1.5
   H2O + ATP → ADP + Phosphate + H+  (cytosol)
   Genes: gps:C427_1952 or ntr:B0W44_08030 or kki:KKKWG1_0695 or kki:KKKWG1_1506

52. Sulfate Adenylyltransferase (rxn33490_c), EC 2.7.7.4
   APS + PPi → Sulfate + ATP  (cytosol)
   Genes: sno:Snov_3279 or pmob:HG718_01310 or taz:TREAZ_1731 or rey:O5Y_00635 or brk:CWS35_01960 or rpt:Rpal_0824

53. Adenylylsulfate Kinase (rxn27688_c), EC 2.7.1.25
   ATP + APS ⇌ ADP + 3-phosphoadenylylsulfate + H+  (cytosol)
   Genes: sno:Snov_3279 or pmob:HG718_01310 or taz:TREAZ_1731 or rey:O5Y_00635 or brk:CWS35_01960 or rpt:Rpal_0824

54. Gtp Diphosphokinase (rxn33193_c), EC 2.7.6.5
   ATP + GTP ⇌ AMP + 2 H+ + Guanosine 5'-triphosphate,3'-diphosphate  (cytosol)
   Genes: kki:KKKWG1_2145 or kki:KKKWG1_1177

55. Guanosine-5'-Triphosphate,3'-Diphosphate Pyrophosphatase (rxn33412_c), EC 3.6.1.11, 3.6.1.40
   Guanosine 5'-triphosphate,3'-diphosphate + H2O → Guanosine 3',5'-bis(diphosphate) + Phosphate + H+  (cytosol)
   Genes: tid:Thein_0147 or kki:KKKWG1_1033 or tav:G4V39_10830

56. Guanosine-3',5'-bis(diphosphate) 3'-pyrophosphohydrolase (rxn33062_c), EC 3.1.7.2
   H2O + Guanosine 3',5'-bis(diphosphate) → PPi + GDP  (cytosol)
   Genes: kki:KKKWG1_1177

57. Diphosphate 5-Phospho-Alpha-D-Ribosyltransferase (rxn32386_c), EC 2.4.2.22, 2.4.2.7, 2.4.2.8
   PRPP + Guanine → PPi + H+ + GMP  (cytosol)
   Genes: kki:KKKWG1_1854 or gfe:Gferi_04250 or syf:Synpcc7942_2454

58. 1-(5'-Phosphoribosyl)-5-Amino-4-Imidazolecarboxamide:Pyrophosphate Phosphoribosyltransferase (rxn03039_c), EC 2.4.2.7
   5-Amino-4-imidazolecarboxyamide + PRPP → AICAR + PPi + H+  (cytosol)
   Genes: kki:KKKWG1_1854 or syf:Synpcc7942_2454

59. ATP:IDP phosphotransferase (rxn33573_c), EC 2.7.4.6
   ATP + IDP ⇌ ADP + ITP  (cytosol)
   Genes: kki:KKKWG1_1200

60. Inosine 5'-triphosphate pyrophosphohydrolase (rxn32148_c), EC 3.6.1.-, 3.6.1.19, 3.6.1.8
   ITP + H2O → PPi + 2 H+ + IMP  (cytosol)
   Genes: gct:GC56T3_0826 or kki:KKKWG1_1135

61. ATP:ADP phosphatransferase (rxn14393_c)
   →
   Genes: kki:KKKWG1_1200 Closed in the default model.

62. Gdp Phosphotransferase (rxn33024_c), EC 2.7.4.6
   ATP + GDP ⇌ ADP + GTP  (cytosol)
   Genes: kki:KKKWG1_1200

63. Atp:Didp Phosphotransferase (rxn02517_c), EC 2.7.4.6
   dIDP + ATP ⇌ dITP + ADP  (cytosol)
   Genes: kki:KKKWG1_1200

64. 2'-Deoxyinosine-5'-triphosphate pyrophosphohydrolase (rxn02518_c), EC 3.6.1.-, 3.6.1.19
   dITP + H2O → dIMP + PPi + 2 H+  (cytosol)
   Genes: gct:GC56T3_0826 or kki:KKKWG1_1135

65. APS:ATP adenylyltransferase (rxn35431_c), EC 2.7.7.53
   ATP + APS → Sulfate + H+ + AppppA  (cytosol)
   Genes: pfi:PFC_04760

66. Bis(5'-Nucleosyl)-Tetraphosphatase (Symmetrical) (rxn35438_c), EC 3.6.1.41
   AppppA + H2O ⇌ 2 ADP  (cytosol)
   Genes: kki:KKKWG1_0123 or oih:OB1223

67. P1,P4-Bis(5'-Adenosyl)-Tetraphosphate Adenylohydrolase (rxn00133_c), EC 3.6.1.17, 3.6.1.61
   H2O + AppppA ⇌ ATP + AMP + H+  (cytosol)
   Genes: mhd:Marky_0630

68. ADP:ATP adenylyltransferase (rxn35428_c), EC 2.7.7.53
   ATP + ADP → Phosphate + H+ + AppppA  (cytosol)
   Genes: pfi:PFC_04760

69. Deoxyguanosine:orthophosphate ribosyltransferase (rxn01446_c), EC 2.4.2.1, 2.4.2.4
   Guanine + deoxyribose-1-phosphate → Phosphate + Deoxyguanosine  (cytosol)
   Genes: kki:KKKWG1_1160

70. Xmp:Pyrophosphate Phosphoribosyltransferase (rxn33365_c), EC 2.4.2.22, 2.4.2.8
   PRPP + XAN → PPi + H+ + XMP  (cytosol)
   Genes: gfe:Gferi_04250

71. Phosphoribosylaminoimidazole-Succinocarboxamide Synthetase (rxn37546_c), EC 6.3.2.6
   5'-Phosphoribosyl-4-carboxy-5-aminoimidazole + ATP + L-Aspartate → ADP + Phosphate + 2 H+ + SAICAR  (cytosol)
   Genes: kki:KKKWG1_1214

72. Adp-Ribose Pyrophosphatase (rxn28560_c), EC 3.6.1.-, 3.6.1.13, 3.6.1.21
   ADPribose + H2O → AMP + 2 H+ + ribose-5-phosphate  (cytosol)
   Genes: kki:KKKWG1_1062 or kki:KKKWG1_2017

73. 5-carboxyamino-1-(5-phospho-D-ribosyl)imidazole carboxymutase (rxn05115_c), EC 5.4.99.18
   5'-Phosphoribosyl-4-carboxy-5-aminoimidazole → H+ + 5-phosphoribosyl-5-carboxyaminoimidazole  (cytosol)
   Genes: aff:H3L97_09830

74. Adenylokinase (rxn27685_c), EC 2.7.4.3
   ATP + AMP + H+ ⇌ 2 ADP  (cytosol)
   Genes: kki:KKKWG1_1822

Genes: hyg:AUC43_15555, lfs:HFV01_24045, kki:KKKWG1_0185, bof:FQV39_14950, lbo:LBWT_16550, arp:NIES39_E02730, kki:KKKWG1_0631, kki:KKKWG1_1290, kki:KKKWG1_1179, kki:KKKWG1_1569, kki:KKKWG1_0866, gct:GC56T3_0826, kki:KKKWG1_1135, kki:KKKWG1_0298, vpn:A21D_00711, kki:KKKWG1_2139, mdv:C5Q96_06450, kki:KKKWG1_1857, hip:CGSHiEE_04680, kki:KKKWG1_0985, tsa:AciPR4_3811, metc:MTCT_0573, tid:Thein_0147, kki:KKKWG1_1033, tav:G4V39_10830, gps:C427_1952, ntr:B0W44_08030, kki:KKKWG1_0695, kki:KKKWG1_1506, kki:KKKWG1_0896, sno:Snov_3279, pmob:HG718_01310, taz:TREAZ_1731, rey:O5Y_00635, brk:CWS35_01960, rpt:Rpal_0824, sed:SeD_A3291, kki:KKKWG1_2145, kki:KKKWG1_1177, kki:KKKWG1_0733, kki:KKKWG1_0308, tgg:A3K92_06745, naq:D0T90_00755, kki:KKKWG1_2135, kki:KKKWG1_1209, kki:KKKWG1_0123, oih:OB1223, mhd:Marky_0630, kki:KKKWG1_1854, gfe:Gferi_04250, syf:Synpcc7942_2454, kki:KKKWG1_1200, pfi:PFC_04760, kki:KKKWG1_1050, kki:KKKWG1_1160, kki:KKKWG1_0997, bhm:D558_2621, kki:KKKWG1_0154, kki:KKKWG1_0263, kki:KKKWG1_1214, kki:KKKWG1_1062, kki:KKKWG1_2017, kki:KKKWG1_0534, aff:H3L97_09830, kki:KKKWG1_1822